S1SBMLmodel (Benjamin-Reyes-S/MitoCore-curation-workflow): Alcohol metabolism
Organism: Homo sapiens
7 reactions and 22 genes.

1. ALCD2yf Ethanol + NADP+ --> Acetaldehyde + NADPH + H+, EC 1.1.1.2
   NADP + Ethanol => H + NADPH + Acetaldehyde  (cytosol)
   Genes: AKR1A1

2. ACALDtm Acetaldehyde diffusion into mitochondrion
   Acetaldehyde [mitochondrion] <=> Acetaldehyde [cytosol]
   Genes: N/A

3. ALDD2x Acetaldehyde + NAD+ + H2O --> Acetate + NADH + H+, EC 1.2.1.3, 1.2.1.19, 1.2.1.24, 1.2.1.31, 1.2.1.36, 1.2.1.48, 1.2.1.5, 1.2.1.69, 1.2.1.88
   H2O + NAD + Acetaldehyde => 2 H + NADH + Acetate  (cytosol)
   Genes: ALDH7A1 or ALDH9A1 or ALDH3B1 or ALDH3A1 or ALDH3B2 or ALDH1A3

4. ACS ATP + Acetate + CoA --> AMP + Diphosphate + Acetyl-CoA, EC 6.2.1.1, 6.2.1.17
   ATP + CoA + Acetate => Acetyl-CoA + AMP + Diphosphate  (cytosol)
   Genes: ACSS2

5. ALCD2if Ethanol + NAD+ --> Acetaldehyde + NADH + H+, EC 1.1.1.1
   NAD + Ethanol => H + NADH + Acetaldehyde  (cytosol)
   Genes: (ADH5 and ADH1C) or ADHFE1 or ADH6 or PTGR3 or ADH1A or ADH7 or ADH1B or ADH5 or ADH4 or ADH1C

6. ALDD2xm Acetaldehyde + NAD+ + H2O --> Acetate + NADH + H+, EC 1.2.1.3, 1.2.1.19, 1.2.1.24, 1.2.1.31, 1.2.1.36, 1.2.1.48, 1.2.1.5, 1.2.1.69, 1.2.1.88
   H2O + NAD + Acetaldehyde => 2 H + NADH + Acetate  (mitochondrion)
   Genes: ALDH1B1 or ALDH3A2 or ALDH7A1 or ALDH9A1 or ALDH3B1 or ALDH3A1 or ALDH3B2 or ALDH1A3

7. ACSm ATP + Acetate + CoA --> AMP + Diphosphate + Acetyl-CoA, EC 6.2.1.1, 6.2.1.17
   ATP + CoA + Acetate => Acetyl-CoA + AMP + Diphosphate  (mitochondrion)
   Genes: ACSS1 or ACSS3

Genes: AKR1A1, ADH5, ADH1C, ADHFE1, ADH6, PTGR3, ADH1A, ADH7, ADH1B, ADH4, N/A, ALDH1B1, ALDH3A2, ALDH7A1, ALDH9A1, ALDH3B1, ALDH3A1, ALDH3B2, ALDH1A3, ACSS1, ACSS3, ACSS2